O-Antigen repeat unit biosynthesis - Thermaerobacter sp. PB12/4term
KEGG pathway thep00542
Organism: Thermaerobacter sp. PB12/4term (Prokaryotes > Bacteria > Clostridia > Thermaerobacter)
Genes are placed on KEGG's reference pathway by orthology. The organism may not use every step.
Class: Metabolism > Glycan biosynthesis and metabolism

O-antigen is a repetitive glycan polymer synthesized as the most variable part in the lipopolysaccharide (LPS) biosynthesis (map00541). Structural diversity of O-antigen repeat units results from genetic diversity as summarized here for completely sequenced Escherichia coli genomes, many of which are for pathogenic strains.

Genes
* DYI95_000620: undecaprenyl/decaprenyl-phosphate alpha-N-acetylglucosaminyl 1-phosphate transferase [K02851; EC 2.7.8.33, 2.7.8.35]
